Tyrosine metabolism in Enterococcus faecalis ERV41
Subsystem of AGORA2 Enterococcus faecalis ERV41, a genome-scale metabolic model of Enterococcus faecalis ERV41, version 2.01. It holds 7 reactions and 14 genes.

1. 3, 4-Dihydroxyphenylethyleneglycol:NAD+ Oxidoreductase, EC 1.1.1.1
   3,4-Dihydroxymandelaldehyde + H+ + NADH ⇌ 3,4-Dihydroxyphenylethyleneglycol + NAD+  (cytosol)
   Genes: WP_002359028.1 or HMPREF1334_RS04140 or HMPREF1334_RS08965 or HMPREF1334_RS09860 or WP_002382342.1

2. 3-Hydroxy-L-Tyrosine Carboxy-Lyase, EC 4.1.1.28
   L-dopa + H+ → CO2 + Dopamine  (cytosol)
   Genes: 1134791.3.1456.peg

3. prephenate dehydrogenase, EC 1.3.1.12
   NAD+ + Prephenate → 3-(4-hydroxyphenyl)pyruvate + CO2 + NADH  (cytosol)
   Genes: 1134791.3.1244_15.peg

4. Tyrosine Transaminase, EC 2.6.1.1, 2.6.1.5, 2.6.1.57, 2.6.1.9
   2-Oxoglutarate + L-tyrosine ⇌ 3-(4-hydroxyphenyl)pyruvate + L-glutamate  (cytosol)
   Genes: 1134791.3.1893_21.peg or 1134791.3.2885_16_21.peg or 1134791.3.2885_16_21.peg or 1134791.3.37_21.peg

5. PrephenateNADP+ oxidoreductase(decarboxylating), EC 1.3.1.13
   NADP+ + Prephenate → 3-(4-hydroxyphenyl)pyruvate + CO2 + NADPH  (cytosol)
   Genes: HMPREF1334_RS10190 or WP_002382322.1

6. ATP:[protein]-L-tyrosine O-phosphotransferase (receptor-type)
   ATP + H+ + Protein tyrosine ⇌ Protein Tyrosine Phosphate + ADP  (cytosol)
   Genes: WP_002382257.1 or WP_002386893.1

7. L-Tyrosine Carboxy-Lyase, EC 4.1.1.25, 4.1.1.28
   H+ + L-tyrosine → CO2 + Tyramine  (cytosol)
   Genes: 1134791.3.1456.peg

Genes: WP_002359028.1, HMPREF1334_RS04140, HMPREF1334_RS08965, HMPREF1334_RS09860, WP_002382342.1, 1134791.3.1456.peg, 1134791.3.1244_15.peg, HMPREF1334_RS10190, WP_002382322.1, WP_002382257.1, WP_002386893.1, 1134791.3.1893_21.peg, 1134791.3.2885_16_21.peg, 1134791.3.37_21.peg